Pathway: DNA replication - Sphingopyxis sp. FD7
KEGG pathway spfd03030
Organism: Sphingopyxis sp. FD7 (Prokaryotes > Bacteria > Alphaproteobacteria > Sphingopyxis)
Projected from a reference pathway through KEGG orthologs, so not all of it need apply to this organism.
Only part of this genome's gene assignments is listed here.
Class: Genetic Information Processing > Replication and repair

[Genes]
- SPYCA_0882: DNA ligase (NAD+) [K01972; EC 6.5.1.2]
- SPYCA_1810: replicative DNA helicase [K02314; EC 5.6.2.3]
- SPYCA_1907: DNA primase [K02316; EC 2.7.7.101]
- SPYCA_2207: DNA polymerase I [K02335; EC 2.7.7.7]
- SPYCA_1078: DNA polymerase III subunit alpha [K02337; EC 2.7.7.7]
- SPYCA_2069: DNA polymerase III subunit beta [K02338; EC 2.7.7.7]
- SPYCA_2858: DNA polymerase III subunit delta [K02340; EC 2.7.7.7]
- SPYCA_1167: DNA polymerase III subunit delta' [K02341; EC 2.7.7.7]
- SPYCA_3103: DNA polymerase III subunit epsilon [K02342; EC 2.7.7.7]
- SPYCA_1777: DNA polymerase III subunit gamma/tau [K02343; EC 2.7.7.7]
- SPYCA_1035: ribonuclease HI [K03469; EC 3.1.26.4]
- rnhB (SPYCA_1315): ribonuclease HII [K03470; EC 3.1.26.4]
